Results_151012_glucose_0.25_iMM904_NADcorrected_1127_FTHFLm_YPD_g_m_n_c (tlawrence3/Tasmanian-Devil): Phospholipid Biosynthesis
Organism: Saccharomyces cerevisiae S288C
4 reactions and 4 genes.
The model file names no subsystems; reactions are grouped by the subsystem or pathway that their identifiers have in BiGG, VMH, KEGG or MetaCyc, so a group may be only a fragment of its pathway.

1. Diacylglycerol cholinephosphotransferase  yeast specific (R_DAGCPT_SC)
   1 2 Diacylglycerol yeast specific + CDPcholine => CMP + Phosphatidylcholine yeast specific  (cytosol)
   Genes: CPT1 or EPT1

2. CDP Diacylglycerol synthetase  yeast specific (R_DASYN_SC)
   CMP + Phosphatidate yeast specific <=> CDPdiacylglycerol yeast specific  (cytosol)
   Genes: CDS1

3. Phosphatidylinositol synthase  yeast specific (R_PINOS_SC)
   CDPdiacylglycerol yeast specific + myo_Inositol => CMP + phosphatidyl 1D myo inositol yeast specific  (cytosol)
   Genes: PIS1

4. Phosphatidate kinase  yeast specific (R_PAK_SC)
   Phosphatidate yeast specific => diacylglycerol pyrophosphate yeast specific  (cytosol)

Genes: CPT1, EPT1, CDS1, PIS1